AGORA2 Escherichia coli UMNF18: genome-scale metabolic model of Escherichia coli UMNF18 (version 2.01)
AGORA2 reconstructs the metabolism of human-associated microbes: drafts from KBase/ModelSEED refined with the DEMETER pipeline (Heinken et al. 2023, PMID 36658342).

The model has 3193 reactions, 2612 metabolites and 914 genes. Metabolites by compartment: cytosol 1502, extracellular space 555, periplasm 555.

Subsystems (reactions, genes):
- Transport, periplasmatic: 1144, 0
- Exchange/demand reaction: 577, 105
- Glycerophospholipid metabolism: 190, 28
- Drug metabolism: 184, 3
- Fatty acid synthesis: 127, 10
- Nucleotide interconversion: 77, 49
- Reactions with no subsystem: 38, 12
- Cell wall biosynthesis: 37, 25
- Arginine and proline metabolism: 35, 30
- Glycolysis/gluconeogenesis: 33, 42
- Lipopolysaccharide biosynthesis: 30, 24
- Valine, leucine, and isoleucine metabolism: 29, 29
- Ubiquinone and other terpenoid-quinone biosynthesis: 27, 17
- Phenylalanine metabolism: 27, 28
- Pentose phosphate pathway: 25, 19
- Pyruvate metabolism: 24, 36
- Folate metabolism: 24, 20
- Citric acid cycle: 23, 30
- Pyrimidine synthesis: 23, 17
- Glycine, serine, alanine, and threonine metabolism: 21, 26
- Methionine and cysteine metabolism: 20, 21
- Vitamin B12 metabolism: 20, 11
- Starch and sucrose metabolism: 20, 14
- Peptide metabolism: 18, 8
- NAD metabolism: 18, 16
- Fructose and mannose metabolism: 18, 16
- Biotin metabolism: 17, 9
- Glyoxylate and dicarboxylate metabolism: 17, 25
- Tyrosine metabolism: 16, 15
- Pentose and glucuronate interconversions: 16, 16
- Terpenoid backbone biosynthesis: 16, 9
- Lysine metabolism: 15, 12
- Purine catabolism: 15, 17
- Vitamin B6 metabolism: 14, 15
- Thiamine metabolism: 14, 14
- Vitamin B2 metabolism: 14, 13
- Aminosugar metabolism: 13, 13
- Purine synthesis: 13, 11
- CoA synthesis: 12, 11
- Histidine metabolism: 12, 10
- Pyrimidine catabolism: 12, 7
- Propanoate metabolism: 11, 14
- Glutamate metabolism: 11, 15
- Tryptophan metabolism: 11, 13
- Galactose metabolism: 11, 12
- Fatty acid oxidation: 10, 8
- Alanine and aspartate metabolism: 10, 11
- Butanoate metabolism: 9, 10
- Heme synthesis: 9, 8
- Glutathione metabolism: 8, 13
- Sulfur metabolism: 8, 10
- Urea cycle: 7, 10
- Ascorbate and aldarate metabolism: 6, 4
- Nitrogen metabolism: 6, 3
- Unassigned: 5, 3
- Nucleotide salvage pathway: 4, 4
- Others: 4, 4
- Cholesterol metabolism: 4, 3
- Bile acid metabolism: 3, 0
- Tetrahydrobiopterin metabolism: 3, 2
- Plant polysaccharide degradation: 3, 1
- Inositol phosphate metabolism: 3, 1
- ROS detoxification: 3, 6
- Aminobenzoate degradation: 2, 3
- Beta-alanine metabolism: 2, 2
- Biosynthesis of siderophore group nonribosomal peptides: 2, 2
- Nucleotide sugar metabolism: 2, 6
- tRNA Charging: 2, 2
- Carbon fixation pathways in prokaryotes: 1, 2
- Benzoate degradation: 1, 0
- Transport, extracellular: 1, 0
- Heparan sulfate degradation: 1, 2
- Miscellaneous: 1, 2
- Squalene and cholesterol synthesis: 1, 1
- Oxidative phosphorylation: 1, 1
- Selenoamino acid metabolism: 1, 1
- Naphthalene degradation: 1, 3